# Cobalamin transport and metabolism - Escherichia coli NA114 (UPEC)
KEGG pathway ena04980
Organism: Escherichia coli NA114 (UPEC) (Prokaryotes > Bacteria > Enterobacteria > Escherichia)
Derived from the reference map by orthology, which does not show that the pathway is active here.
Class: Organismal Systems > Digestive system

## Interactions and regulation (reference wiring, genes placed by orthology)
Cobamide coenzyme activates ECNA114_2960 [MUT].

## Genes
ECNA114_2960: Methylmalonyl-CoA mutase [K01847; EC 5.4.99.2]
metH (ECNA114_4168): 5-methyltetrahydrofolate--homocysteine methyltransferase [K00548; EC 2.1.1.13]
